# Cysteine and methionine metabolism - Colwellia sp. Arc7-635
KEGG pathway cov00270
Organism: Colwellia sp. Arc7-635 (Prokaryotes > Bacteria > other Gammaproteobacteria > Colwellia)
The steps and any description are KEGG's general ones. This genome's genes are matched to them by orthology.
Class: Metabolism > Amino acid metabolism

Cysteine and methionine are sulfur-containing amino acids. Cysteine is synthesized from serine through different pathways in different organism groups. In bacteria and plants, cysteine is converted from serine (via acetylserine) by transfer of hydrogen sulfide. In animals, methionine-derived homocysteine is used as sulfur source and its condensation product with serine (cystathionine) is converted to cysteine. Cysteine is metabolized to pyruvate in multiple routes. Methionine is an essential amino acid, which animals cannot synthesize. In bacteria and plants, methionine is synthesized from aspartate. S-Adenosylmethionine (SAM), synthesized from methionine and ATP, is a methyl group donor in many important transfer reactions including DNA methylation for regulation of gene expression. SAM may also be used to regenerate methionine in the methionine salvage pathway.

## Methionine biosynthesis, aspartate => homoserine => methionine (module M00017, complete in this genome)
1. L-Aspartate => 4-Phospho-L-aspartate. ATP + L-Aspartate <=> ADP + 4-Phospho-L-aspartate (R00480, EC 2.7.2.4). Catalysed by aspartate kinase: lysC (EKO29_11815); bifunctional aspartokinase / homoserine dehydrogenase 1: EKO29_04070; bifunctional aspartokinase / homoserine dehydrogenase 2: EKO29_01940.
2. 4-Phospho-L-aspartate => L-Aspartate 4-semialdehyde. L-Aspartate 4-semialdehyde + Orthophosphate + NADP+ <=> 4-Phospho-L-aspartate + NADPH + H+ (R02291, EC 1.2.1.11). Catalysed by aspartate-semialdehyde dehydrogenase: EKO29_15685.
3. L-Aspartate 4-semialdehyde <=> L-Homoserine. L-Homoserine + NAD+ <=> L-Aspartate 4-semialdehyde + NADH + H+ (R01773, EC 1.1.1.3). Catalysed by bifunctional aspartokinase / homoserine dehydrogenase 1: EKO29_04070; bifunctional aspartokinase / homoserine dehydrogenase 2: EKO29_01940. Alternatively: L-Homoserine + NADP+ <=> L-Aspartate 4-semialdehyde + NADPH + H+ (R01775, EC 1.1.1.3). Catalysed by bifunctional aspartokinase / homoserine dehydrogenase 1: EKO29_04070; bifunctional aspartokinase / homoserine dehydrogenase 2: EKO29_01940.
4. L-Homoserine <=> O-Succinyl-L-homoserine. Succinyl-CoA + L-Homoserine <=> CoA + O-Succinyl-L-homoserine (R01777, EC 2.3.1.46). Catalysed by homoserine O-succinyltransferase/O-acetyltransferase: metA (EKO29_14430).
5. O-Succinyl-L-homoserine => L-Cystathionine. O-Succinyl-L-homoserine + L-Cysteine <=> L-Cystathionine + Succinate (R03260, EC 2.5.1.48). Catalysed by cystathionine gamma-synthase: metB (EKO29_01935).
6. From the product of step 3: L-Homoserine => O-Phospho-L-homoserine. ATP + L-Homoserine <=> ADP + O-Phospho-L-homoserine (R01771, EC 2.7.1.39). Catalysed by homoserine kinase: EKO29_04075.
7. O-Phospho-L-homoserine => L-Cystathionine. Reaction R13363. No gene is listed for this step.
8. L-Cystathionine => L-Homocysteine. L-Cystathionine + H2O <=> L-Homocysteine + Ammonia + Pyruvate (R01286, EC 4.4.1.13). Catalysed by cysteine-S-conjugate beta-lyase: EKO29_11545; cysteine-S-conjugate beta-lyase: EKO29_17680.
9. L-Homocysteine => L-Methionine. 5-Methyltetrahydrofolate + L-Homocysteine <=> Tetrahydrofolate + L-Methionine (R00946, EC 2.1.1.13). Catalysed by 5-methyltetrahydrofolate--homocysteine methyltransferase: EKO29_14425. Alternatively: 5-Methyltetrahydropteroyltri-L-glutamate + L-Homocysteine <=> Tetrahydropteroyltri-L-glutamate + L-Methionine (R04405, EC 2.1.1.14). Catalysed by 5-methyltetrahydropteroyltriglutamate--homocysteine methyltransferase: EKO29_10250.

## Cysteine biosynthesis, serine => cysteine (module M00021, complete in this genome)
1. L-Serine <=> O-Acetyl-L-serine. L-Serine + Acetyl-CoA <=> O-Acetyl-L-serine + CoA (R00586, EC 2.3.1.30). Catalysed by serine O-acetyltransferase: EKO29_01580, cysE (EKO29_16250), EKO29_01065.
2. O-Acetyl-L-serine + Hydrogen sulfide => L-Cysteine. O-Acetyl-L-serine + Hydrogen sulfide <=> L-Cysteine + Acetate (R00897, EC 2.5.1.47). Catalysed by cysteine synthase: cysK (EKO29_12505).

## Further reactions
L-Methionine => S-Adenosyl-L-methionine. Orthophosphate + Diphosphate + S-Adenosyl-L-methionine <=> ATP + L-Methionine + H2O (R00177, EC 2.5.1.6). Catalysed by S-adenosylmethionine synthetase: EKO29_13510.
S-Adenosyl-L-methionine => S-Adenosylmethioninamine. S-Adenosyl-L-methionine + H+ <=> S-Adenosylmethioninamine + CO2 (R00178, EC 4.1.1.50). Catalysed by S-adenosylmethionine decarboxylase: EKO29_20000.
S-Adenosylmethioninamine => 5'-Methylthioadenosine. S-Adenosylmethioninamine + Putrescine <=> 5'-Methylthioadenosine + Spermidine (R01920, EC 2.5.1.16). Catalysed by spermidine synthase: EKO29_15290, EKO29_19995, EKO29_18890.
5'-Methylthioadenosine => 5-Methylthio-D-ribose. 5'-Methylthioadenosine + H2O <=> Adenine + 5-Methylthio-D-ribose (R01401, EC 3.2.2.9). Catalysed by adenosylhomocysteine nucleosidase: mtnN (EKO29_18700).
5'-Methylthioadenosine => S-Methyl-5-thio-D-ribose 1-phosphate. 5'-Methylthioadenosine + Orthophosphate <=> Adenine + S-Methyl-5-thio-D-ribose 1-phosphate (R01402, EC 2.4.2.28). Catalysed by purine-nucleoside/S-methyl-5'-thioadenosine phosphorylase / adenosine deaminase: pgeF (EKO29_13860).
S-Adenosyl-L-homocysteine => S-Ribosyl-L-homocysteine. S-Adenosyl-L-homocysteine + H2O <=> S-Ribosyl-L-homocysteine + Adenine (R00194, EC 3.2.2.9). Catalysed by adenosylhomocysteine nucleosidase: mtnN.
L-Methionine => Methanethiol. L-Methionine + H2O <=> Methanethiol + Ammonia + 2-Oxobutanoate (R00654, EC 4.4.1.11). Catalysed by methionine-gamma-lyase: megL (EKO29_13810).
L-Homoserine => O-Acetyl-L-homoserine. Acetyl-CoA + L-Homoserine <=> CoA + O-Acetyl-L-homoserine (R01776, EC 2.3.1.31). Catalysed by homoserine O-succinyltransferase/O-acetyltransferase: metA.
O-Acetyl-L-homoserine => L-Homocysteine. O-Acetyl-L-homoserine + Thiosulfate + Thioredoxin + H+ <=> L-Homocysteine + Sulfite + Thioredoxin disulfide + Acetate (R02026). Catalysed by cystathionine gamma-synthase: metB.
O-Acetyl-L-homoserine => L-Cystathionine. O-Acetyl-L-homoserine + L-Cysteine <=> L-Cystathionine + Acetate (R03217, EC 2.5.1.48). Catalysed by cystathionine gamma-synthase: metB.
O-Succinyl-L-homoserine => 2-Oxobutanoate. O-Succinyl-L-homoserine + H2O <=> 2-Oxobutanoate + Succinate + Ammonia (R00999, EC 2.5.1.48). Catalysed by cystathionine gamma-synthase: metB.
2-Oxobutanoate <=> (S)-2-Aminobutanoate. (S)-2-Aminobutanoate + 2-Oxoglutarate <=> 2-Oxobutanoate + L-Glutamate (R10991, EC 2.6.1.42). Catalysed by branched-chain amino acid aminotransferase: EKO29_19675.
(S)-2-Aminobutanoate => gamma-L-Glutamyl-L-2-aminobutyrate. ATP + L-Glutamate + (S)-2-Aminobutanoate <=> ADP + Orthophosphate + gamma-L-Glutamyl-L-2-aminobutyrate (R10993, EC 6.3.2.2). Catalysed by glutamate---cysteine ligase: EKO29_17300.
O-Succinyl-L-homoserine => L-Homocysteine. O-Succinyl-L-homoserine + Hydrogen sulfide <=> L-Homocysteine + Succinate (R01288, EC 2.5.1.48). Catalysed by cystathionine gamma-synthase: metB.
L-Cysteine <=> Pyruvate. L-Cysteine + H2O <=> Hydrogen sulfide + Pyruvate + Ammonia (R00782, EC 4.4.1.13). Catalysed by cysteine-S-conjugate beta-lyase: EKO29_11545; cysteine-S-conjugate beta-lyase: EKO29_17680.
3-Sulfino-L-alanine => 3-Sulfinylpyruvate. 3-Sulfino-L-alanine + 2-Oxoglutarate <=> 3-Sulfinylpyruvate + L-Glutamate (R02619, EC 2.6.1.1). Catalysed by aspartate aminotransferase: EKO29_19570.
Mercaptopyruvate => Pyruvate. Mercaptopyruvate + Thioredoxin <=> Hydrogen sulfide + Pyruvate + Thioredoxin disulfide (R03105, EC 2.8.1.2). Catalysed by thiosulfate/3-mercaptopyruvate sulfurtransferase: EKO29_02585.
L-Cysteine <=> Mercaptopyruvate. L-Cysteine + 2-Oxoglutarate <=> Mercaptopyruvate + Glutamate (R00896, EC 2.6.1.1). Catalysed by aspartate aminotransferase: EKO29_19570.
L-Cysteate <=> 3-Sulfopyruvate. L-Cysteate + 2-Oxoglutarate <=> 3-Sulfopyruvate + L-Glutamate (R02433, EC 2.6.1.1). Catalysed by aspartate aminotransferase: EKO29_19570.
L-Cystine => Thiocysteine. L-Cystine + H2O <=> Pyruvate + Ammonia + Thiocysteine (R02408, EC 4.4.1.13). Catalysed by cysteine-S-conjugate beta-lyase: EKO29_11545; cysteine-S-conjugate beta-lyase: EKO29_17680.
L-Serine => Dehydroalanine. L-Serine <=> Dehydroalanine + H2O (R00590, EC 4.3.1.17). Catalysed by L-serine dehydratase: EKO29_05345.
O-Phospho-L-serine <=> 3-Phosphonooxypyruvate. O-Phospho-L-serine + 2-Oxoglutarate <=> 3-Phosphonooxypyruvate + L-Glutamate (R04173, EC 2.6.1.52). Catalysed by phosphoserine aminotransferase: serC (EKO29_10945).
3-Phosphonooxypyruvate <=> 3-Phospho-D-glycerate. 3-Phospho-D-glycerate + NAD+ <=> 3-Phosphonooxypyruvate + NADH + H+ (R01513, EC 1.1.1.95). Catalysed by D-3-phosphoglycerate dehydrogenase / 2-oxoglutarate reductase: EKO29_16670.
O-Phospho-L-serine => L-Cysteine. O-Phospho-L-serine + Hydrogen sulfide <=> L-Cysteine + Orthophosphate (R07274, EC 2.5.1.47). Catalysed by cysteine synthase: cysK.
1-Aminocyclopropane-1-carboxylate => 2-Oxobutanoate. 1-Aminocyclopropane-1-carboxylate + H2O <=> 2-Oxobutanoate + Ammonia (R00997, EC 3.5.99.7). Catalysed by 1-aminocyclopropane-1-carboxylate deaminase: EKO29_18320.
L-Methionine S-oxide => L-Methionine. L-Methionine + Thioredoxin disulfide + H2O <=> L-Methionine S-oxide + Thioredoxin (R02025, EC 1.8.4.14). Catalysed by L-methionine (R)-S-oxide reductase: EKO29_11920.
(2R)-3-Sulfolactate <=> 3-Sulfopyruvate. (2R)-3-Sulfolactate + NAD+ <=> 3-Sulfopyruvate + NADH + H+ (R07136, EC 1.1.1.37). Catalysed by malate dehydrogenase: EKO29_18075.

## Modules complete in this genome
Cysteine biosynthesis, serine => cysteine (M00021)
Methionine biosynthesis, aspartate => homoserine => methionine (M00017)
